One subsystem of Gut microbiome atlas model msp_0033, a genome-scale metabolic model of Bacteroides fragilis 2 (metagenomic species pangenome msp_0033): 16 reactions.
The model file names no subsystems; reactions are grouped by the subsystem or pathway that their identifiers have in BiGG, VMH, KEGG or MetaCyc, so a group may be only a fragment of its pathway.

reaction | equation | compartment | EC | gene rule | PMID
L-Tyrosine:2-oxoglutarate aminotransferase | 2-Oxoglutarate + L-Tyrosine <=> L-Glutamate + p-hydroxyphenylpyruvate | cytosol | 2.6.1.1, 2.6.1.1, 2.6.1.9, 2.6.1.5, 2.6.1.57, 2.6.1.9 | - | -
chorismate pyruvate-lyase (4-hydroxybenzoate-forming) | Chorismate => Pyruvate + 4-Hydroxybenzoate | cytosol | 4.1.3.40 | - | -
Chorismate hydroxymutase | Chorismate <=> Isochorismate | cytosol | 5.4.4.2, 5.4.99.6 | - | -
2-succinyl-5-enolpyruvyl-6-hydroxy-3-cyclohexene-1-carboxylate | 2-Oxoglutarate + H+ + Isochorismate => CO2 + 2-Succinyl-5-enolpyruvyl-6-hydroxy-3-cyclohexene-1-carboxylate | cytosol | 2.2.1.9 | - | -
2-succinyl-6-hydroxy-2,4-cyclohexadiene-1-carboxylate synthase | 2-Succinyl-5-enolpyruvyl-6-hydroxy-3-cyclohexene-1-carboxylate => Pyruvate + SHCHC | cytosol | 4.2.99.20 | - | -
O-succinylbenzoate-CoA synthase | SHCHC => H2O + Succinylbenzoate | cytosol | 4.2.1.-, 4.2.1.113 | - | -
O-Succinylbenzoate:CoA ligase (AMP-forming) | ATP + CoA + H+ + Succinylbenzoate => PPi + AMP + Succinylbenzoyl-CoA | cytosol | 6.2.1.26 | - | -
rxn05024 | H+ + Succinylbenzoyl-CoA => H2O + 1,4-Dihydroxy-2-naphthoyl-CoA | cytosol | 4.1.3.36 | - | -
rxn05023 | H2O + 1,4-Dihydroxy-2-naphthoyl-CoA => CoA + H+ + 1-4-Dihydroxy-2-naphthoate | cytosol | 3.1.2.- | - | -
rxn04673 | 1-4-Dihydroxy-2-naphthoate + Phytyl diphosphate => CO2 + PPi + H+ + Demethylphylloquinone | cytosol | 2.5.1.- | - | -
rxn04674 | S-Adenosyl-L-methionine + Demethylphylloquinone => S-Adenosyl-homocysteine + H+ + Vitamin K1 | cytosol | 2.1.1.- | - | -
3-demethylubiquinone-9 3-o-methyltransferase | S-Adenosyl-L-methionine + 2-Octaprenyl-3-methyl-5-hydroxy-6-methoxy-1,4-benzoquinone <=> S-Adenosyl-homocysteine + Ubiquinone-8 | cytosol | 2.1.1.64 | - | -
S-adenosyl-L-methionine:3-polyprenylcatechol 1-O-methyltransferase | S-Adenosyl-L-methionine + 3-Polyprenylcatechol <=> S-Adenosyl-homocysteine + 2-Polyprenyl-6-methoxyphenol | cytosol | 2.1.1.- | - | -
2-octaprenyl-6-hydroxyphenol methylase | S-Adenosyl-L-methionine + 2-Octaprenyl-6-hydroxyphenol => S-Adenosyl-homocysteine + H+ + 2-Octaprenyl-6-methoxyphenol | cytosol | 2.1.1.64 | - | -
rxn03397 | S-Adenosyl-L-methionine + 2-Octaprenyl-6-methoxy-1,4-benzoquinone => S-Adenosyl-homocysteine + H+ + 2-Octaprenyl-3-methyl-6-methoxy-1,4-benzoquinone | cytosol | 2.1.1.- | - | -
s-adenosylmethione:2-demethylmenaquinol methyltransferase | S-Adenosyl-L-methionine + H+ + 2dmmq7 => S-Adenosyl-homocysteine + mql7 | cytosol | 2.1.1.- | - | -

Subsystem: Ubiquinone and other terpenoid-quinone biosynthesis